One subsystem of Path2Models BMID000000140810, a genome-scale metabolic model of Vibrio cholerae O1 str. 2010EL-1786: 9 reactions and 9 genes.
The model assigns no subsystems; reactions are grouped by the KEGG pathway of their KEGG reaction, so a group may be only a fragment of its pathway. Arrows are two-way because the pipeline did not curate directions.

reaction | equation | compartment | EC | gene rule | PMID
(S)-3-Hydroxybutanoyl-CoA hydro-lyase | H2O + crotonoyl-CoA(4-) ⇌ (S)-3-hydroxybutanoyl-CoA(4-) | intracellular | 4.2.1.-, 4.2.1.116, 4.2.1.17, 4.2.1.55 | Vch1786_I0550 or Vch1786_I2427 | -
(S)-3-Hydroxybutanoyl-CoA:NAD+ oxidoreductase | H(+) + NADH(2-) + acetoacetyl-CoA(4-) ⇌ (S)-3-hydroxybutanoyl-CoA(4-) + NAD(+) | intracellular | 1.1.1.157, 1.1.1.211, 1.1.1.35 | Vch1786_I0550 or Vch1786_I2427 | -
2-oxoadipate dehydrogenase complex | CoA + 2-oxoadipate(2-) + NAD(+) ⇌ NADH(2-) + CO(2) + glutaryl-CoA(5-) | intracellular | 1.2.1.52, 1.2.4.2, 1.8.1.4, 2.3.1.61 | Vch1786_I1580 | -
Indole-3-acetaldehyde:NAD+ oxidoreductase | H2O + indole-3-acetaldehyde + NAD(+) ⇌ 2 H(+) + NADH(2-) + indole-3-acetate | intracellular | 1.2.1.3 | Vch1786_I0326 or Vch1786_I1312 | -
5-Hydroxyindoleacetaldehyde:NAD+ oxidoreductase | 2 H(+) + NADH(2-) + (5-hydroxyindol-3-yl)acetate ⇌ (5-hydroxyindol-3-yl)acetaldehyde + H2O + NAD(+) | intracellular | 1.2.1.3 | Vch1786_I0326 or Vch1786_I1312 | -
5-hydroxyindoleacetaldehyde:oxygen oxidoreductase | H(+) + (5-hydroxyindol-3-yl)acetate + hydrogen peroxide ⇌ (5-hydroxyindol-3-yl)acetaldehyde + H2O + dioxygen | intracellular | 1.2.3.1 | Vch1786_I0326 or Vch1786_I1312 | -
R02670 | 2 H(+) + 2 hydrogen peroxide + 2 superoxide + Cinnavalininate ⇌ 2 3-hydroxyanthranilate + 4 dioxygen | intracellular | 1.11.1.21, 1.11.1.6 | Vch1786_I1082 or Vch1786_I1059 | -
Acetyl-CoA:acetyl-CoA C-acetyltransferase | CoA + acetoacetyl-CoA(4-) ⇌ 2 acetyl-CoA(4-) | intracellular | 2.3.1.16, 2.3.1.9 | Vch1786_II0374 | -
L-tryptophan indole-lyase (deaminating; pyruvate-forming) | H2O + L-tryptophan zwitterion ⇌ NH4(+) + pyruvate + indole | intracellular | 4.1.99.1 | Vch1786_II0954 | -

Genes: Vch1786_I0550, Vch1786_I2427, Vch1786_II0374, Vch1786_I1082, Vch1786_I1059, Vch1786_I1580, Vch1786_II0954, Vch1786_I0326, Vch1786_I1312

Subsystem: Tryptophan metabolism